# Fatty acid metabolism - Sagittula sp. MA-2
KEGG pathway sagz01212
Organism: Sagittula sp. MA-2 (Prokaryotes > Bacteria > Alphaproteobacteria > Sagittula)
Genes are placed on KEGG's reference pathway by orthology. The organism may not use every step.
Class: Pathway map

## Fatty acid biosynthesis, elongation (module M00083, complete in this genome)
Step 1: Acetyl-[acyl-carrier protein] + Malonyl-[acyl-carrier protein] => Acetoacetyl-[acp]. Acetyl-[acyl-carrier protein] + Malonyl-[acyl-carrier protein] <=> Acetoacetyl-[acp] + CO2 + Acyl-carrier protein (R04355, EC 2.3.1.179, 2.3.1.41). Catalysed by 3-oxoacyl-[acyl-carrier-protein] synthase I: fabB (QNI11_01500); 3-oxoacyl-[acyl-carrier-protein] synthase II: fabF (QNI11_08615).
Step 2: Acetoacetyl-[acp] => (3R)-3-Hydroxybutanoyl-[acyl-carrier protein]. (3R)-3-Hydroxybutanoyl-[acyl-carrier protein] + NADP+ <=> Acetoacetyl-[acp] + NADPH + H+ (R04533, EC 1.1.1.100). Catalysed by 3-oxoacyl-[acyl-carrier protein] reductase: fabG (QNI11_07765), QNI11_08365, QNI11_13520, QNI11_18720, QNI11_26175, QNI11_27165.
Step 3: (3R)-3-Hydroxybutanoyl-[acyl-carrier protein] => But-2-enoyl-[acyl-carrier protein]. (3R)-3-Hydroxybutanoyl-[acyl-carrier protein] <=> But-2-enoyl-[acyl-carrier protein] + H2O (R04428, EC 4.2.1.59). Catalysed by 3-hydroxyacyl-[acyl-carrier protein] dehydratase / trans-2-decenoyl-[acyl-carrier protein] isomerase: fabA (QNI11_01485); 3-hydroxyacyl-[acyl-carrier-protein] dehydratase: fabZ (QNI11_11255).
Step 4: But-2-enoyl-[acyl-carrier protein] => Butyryl-[acp]. Butyryl-[acp] + NAD+ <=> But-2-enoyl-[acyl-carrier protein] + NADH + H+ (R04429, EC 1.3.1.9). Catalysed by enoyl-[acyl-carrier protein] reductase I: QNI11_01505, fabI (QNI11_09590). Alternatively: Butyryl-[acp] + NADP+ <=> But-2-enoyl-[acyl-carrier protein] + NADPH + H+ (R04430, EC 1.3.1.10). Catalysed by enoyl-[acyl-carrier protein] reductase I: QNI11_01505, fabI.
Step 5: Butyryl-[acp] + Malonyl-[acyl-carrier protein] => 3-Oxohexanoyl-[acp]. Butyryl-[acp] + Malonyl-[acyl-carrier protein] <=> 3-Oxohexanoyl-[acp] + CO2 + Acyl-carrier protein (R04952, EC 2.3.1.179, 2.3.1.41). Catalysed by 3-oxoacyl-[acyl-carrier-protein] synthase I: fabB; 3-oxoacyl-[acyl-carrier-protein] synthase II: fabF.
Step 6: 3-Oxohexanoyl-[acp] => (3R)-3-Hydroxyhexanoyl-[acyl-carrier protein]. (3R)-3-Hydroxyhexanoyl-[acyl-carrier protein] + NADP+ <=> 3-Oxohexanoyl-[acp] + NADPH + H+ (R04953, EC 1.1.1.100). Catalysed by 3-oxoacyl-[acyl-carrier protein] reductase: fabG, QNI11_08365, QNI11_13520, QNI11_18720, QNI11_26175, QNI11_27165.
Step 7: (3R)-3-Hydroxyhexanoyl-[acyl-carrier protein] => trans-Hex-2-enoyl-[acp]. (3R)-3-Hydroxyhexanoyl-[acyl-carrier protein] <=> trans-Hex-2-enoyl-[acp] + H2O (R04954, EC 4.2.1.59). Catalysed by 3-hydroxyacyl-[acyl-carrier protein] dehydratase / trans-2-decenoyl-[acyl-carrier protein] isomerase: fabA; 3-hydroxyacyl-[acyl-carrier-protein] dehydratase: fabZ.
Step 8: trans-Hex-2-enoyl-[acp] => Hexanoyl-[acp]. Hexanoyl-[acp] + NAD+ <=> trans-Hex-2-enoyl-[acp] + NADH + H+ (R04955, EC 1.3.1.9). Catalysed by enoyl-[acyl-carrier protein] reductase I: QNI11_01505, fabI. Alternatively: Hexanoyl-[acp] + NADP+ <=> trans-Hex-2-enoyl-[acp] + NADPH + H+ (R04956, EC 1.3.1.10). Catalysed by enoyl-[acyl-carrier protein] reductase I: QNI11_01505, fabI.
Step 9: Hexanoyl-[acp] + Malonyl-[acyl-carrier protein] => 3-Oxooctanoyl-[acp]. Hexanoyl-[acp] + Malonyl-[acyl-carrier protein] <=> 3-Oxooctanoyl-[acp] + CO2 + Acyl-carrier protein (R04957, EC 2.3.1.179, 2.3.1.41). Catalysed by 3-oxoacyl-[acyl-carrier-protein] synthase I: fabB; 3-oxoacyl-[acyl-carrier-protein] synthase II: fabF.
Step 10: 3-Oxooctanoyl-[acp] => (3R)-3-Hydroxyoctanoyl-[acyl-carrier protein]. (3R)-3-Hydroxyoctanoyl-[acyl-carrier protein] + NADP+ <=> 3-Oxooctanoyl-[acp] + NADPH + H+ (R04536, EC 1.1.1.100). Catalysed by 3-oxoacyl-[acyl-carrier protein] reductase: fabG, QNI11_08365, QNI11_13520, QNI11_18720, QNI11_26175, QNI11_27165.
Step 11: (3R)-3-Hydroxyoctanoyl-[acyl-carrier protein] => trans-Oct-2-enoyl-[acp]. (3R)-3-Hydroxyoctanoyl-[acyl-carrier protein] <=> trans-Oct-2-enoyl-[acp] + H2O (R04537, EC 4.2.1.59). Catalysed by 3-hydroxyacyl-[acyl-carrier protein] dehydratase / trans-2-decenoyl-[acyl-carrier protein] isomerase: fabA; 3-hydroxyacyl-[acyl-carrier-protein] dehydratase: fabZ.
Step 12: trans-Oct-2-enoyl-[acp] => Octanoyl-[acp]. Octanoyl-[acp] + NAD+ <=> trans-Oct-2-enoyl-[acp] + NADH + H+ (R04958, EC 1.3.1.9). Catalysed by enoyl-[acyl-carrier protein] reductase I: QNI11_01505, fabI. Alternatively: Octanoyl-[acp] + NADP+ <=> trans-Oct-2-enoyl-[acp] + NADPH + H+ (R04959, EC 1.3.1.10). Catalysed by enoyl-[acyl-carrier protein] reductase I: QNI11_01505, fabI.
Step 13: Octanoyl-[acp] + Malonyl-[acyl-carrier protein] => 3-Oxodecanoyl-[acp]. Octanoyl-[acp] + Malonyl-[acyl-carrier protein] <=> 3-Oxodecanoyl-[acp] + CO2 + Acyl-carrier protein (R04960, EC 2.3.1.179, 2.3.1.41). Catalysed by 3-oxoacyl-[acyl-carrier-protein] synthase I: fabB; 3-oxoacyl-[acyl-carrier-protein] synthase II: fabF.
Step 14: 3-Oxodecanoyl-[acp] => (3R)-3-Hydroxydecanoyl-[acyl-carrier protein]. (3R)-3-Hydroxydecanoyl-[acyl-carrier protein] + NADP+ <=> 3-Oxodecanoyl-[acp] + NADPH (R04534, EC 1.1.1.100). Catalysed by 3-oxoacyl-[acyl-carrier protein] reductase: fabG, QNI11_08365, QNI11_13520, QNI11_18720, QNI11_26175, QNI11_27165.
Step 15: (3R)-3-Hydroxydecanoyl-[acyl-carrier protein] => trans-Dec-2-enoyl-[acp]. (3R)-3-Hydroxydecanoyl-[acyl-carrier protein] <=> trans-Dec-2-enoyl-[acp] + H2O (R04535, EC 4.2.1.59). Catalysed by 3-hydroxyacyl-[acyl-carrier protein] dehydratase / trans-2-decenoyl-[acyl-carrier protein] isomerase: fabA; 3-hydroxyacyl-[acyl-carrier-protein] dehydratase: fabZ.
Step 16: trans-Dec-2-enoyl-[acp] => Decanoyl-[acp]. Decanoyl-[acp] + NAD+ <=> trans-Dec-2-enoyl-[acp] + NADH + H+ (R04961, EC 1.3.1.9). Catalysed by enoyl-[acyl-carrier protein] reductase I: QNI11_01505, fabI. Alternatively: Decanoyl-[acp] + NADP+ <=> trans-Dec-2-enoyl-[acp] + NADPH + H+ (R04962, EC 1.3.1.10). Catalysed by enoyl-[acyl-carrier protein] reductase I: QNI11_01505, fabI.
Step 17: Decanoyl-[acp] + Malonyl-[acyl-carrier protein] => 3-Oxododecanoyl-[acp]. Decanoyl-[acp] + Malonyl-[acyl-carrier protein] <=> 3-Oxododecanoyl-[acp] + CO2 + Acyl-carrier protein (R04963, EC 2.3.1.179, 2.3.1.41). Catalysed by 3-oxoacyl-[acyl-carrier-protein] synthase I: fabB; 3-oxoacyl-[acyl-carrier-protein] synthase II: fabF.
Step 18: 3-Oxododecanoyl-[acp] => (3R)-3-Hydroxydodecanoyl-[acyl-carrier protein]. (3R)-3-Hydroxydodecanoyl-[acyl-carrier protein] + NADP+ <=> 3-Oxododecanoyl-[acp] + NADPH + H+ (R04964, EC 1.1.1.100). Catalysed by 3-oxoacyl-[acyl-carrier protein] reductase: fabG, QNI11_08365, QNI11_13520, QNI11_18720, QNI11_26175, QNI11_27165.
Step 19: (3R)-3-Hydroxydodecanoyl-[acyl-carrier protein] => trans-Dodec-2-enoyl-[acp]. (3R)-3-Hydroxydodecanoyl-[acyl-carrier protein] <=> trans-Dodec-2-enoyl-[acp] + H2O (R04965, EC 4.2.1.59). Catalysed by 3-hydroxyacyl-[acyl-carrier protein] dehydratase / trans-2-decenoyl-[acyl-carrier protein] isomerase: fabA; 3-hydroxyacyl-[acyl-carrier-protein] dehydratase: fabZ.
Step 20: trans-Dodec-2-enoyl-[acp] => Dodecanoyl-[acyl-carrier protein]. Dodecanoyl-[acyl-carrier protein] + NAD+ <=> trans-Dodec-2-enoyl-[acp] + NADH + H+ (R04724, EC 1.3.1.9). Catalysed by enoyl-[acyl-carrier protein] reductase I: QNI11_01505, fabI. Alternatively: Dodecanoyl-[acyl-carrier protein] + NADP+ <=> trans-Dodec-2-enoyl-[acp] + NADPH + H+ (R04725, EC 1.3.1.10). Catalysed by enoyl-[acyl-carrier protein] reductase I: QNI11_01505, fabI.
Step 21: Dodecanoyl-[acyl-carrier protein] + Malonyl-[acyl-carrier protein] => 3-Oxotetradecanoyl-[acp]. Dodecanoyl-[acyl-carrier protein] + Malonyl-[acyl-carrier protein] <=> 3-Oxotetradecanoyl-[acp] + CO2 + Acyl-carrier protein (R04726, EC 2.3.1.179, 2.3.1.41). Catalysed by 3-oxoacyl-[acyl-carrier-protein] synthase I: fabB; 3-oxoacyl-[acyl-carrier-protein] synthase II: fabF.
Step 22: 3-Oxotetradecanoyl-[acp] => (3R)-3-Hydroxytetradecanoyl-[acyl-carrier protein]. (3R)-3-Hydroxytetradecanoyl-[acyl-carrier protein] + NADP+ <=> 3-Oxotetradecanoyl-[acp] + NADPH + H+ (R04566, EC 1.1.1.100). Catalysed by 3-oxoacyl-[acyl-carrier protein] reductase: fabG, QNI11_08365, QNI11_13520, QNI11_18720, QNI11_26175, QNI11_27165.
Step 23: (3R)-3-Hydroxytetradecanoyl-[acyl-carrier protein] => trans-Tetradec-2-enoyl-[acp]. (3R)-3-Hydroxytetradecanoyl-[acyl-carrier protein] <=> trans-Tetradec-2-enoyl-[acp] + H2O (R04568, EC 4.2.1.59). Catalysed by 3-hydroxyacyl-[acyl-carrier protein] dehydratase / trans-2-decenoyl-[acyl-carrier protein] isomerase: fabA; 3-hydroxyacyl-[acyl-carrier-protein] dehydratase: fabZ.
Step 24: trans-Tetradec-2-enoyl-[acp] => Tetradecanoyl-[acp]. Tetradecanoyl-[acp] + NAD+ <=> trans-Tetradec-2-enoyl-[acp] + NADH + H+ (R04966, EC 1.3.1.9). Catalysed by enoyl-[acyl-carrier protein] reductase I: QNI11_01505, fabI. Alternatively: Tetradecanoyl-[acp] + NADP+ <=> trans-Tetradec-2-enoyl-[acp] + NADPH + H+ (R04967, EC 1.3.1.10). Catalysed by enoyl-[acyl-carrier protein] reductase I: QNI11_01505, fabI.
Step 25: Tetradecanoyl-[acp] + Malonyl-[acyl-carrier protein] => 3-Oxohexadecanoyl-[acp]. Tetradecanoyl-[acp] + Malonyl-[acyl-carrier protein] <=> 3-Oxohexadecanoyl-[acp] + CO2 + Acyl-carrier protein (R04968, EC 2.3.1.179, 2.3.1.41). Catalysed by 3-oxoacyl-[acyl-carrier-protein] synthase I: fabB; 3-oxoacyl-[acyl-carrier-protein] synthase II: fabF.
Step 26: 3-Oxohexadecanoyl-[acp] => (3R)-3-Hydroxypalmitoyl-[acyl-carrier protein]. (3R)-3-Hydroxypalmitoyl-[acyl-carrier protein] + NADP+ <=> 3-Oxohexadecanoyl-[acp] + NADPH + H+ (R04543, EC 1.1.1.100). Catalysed by 3-oxoacyl-[acyl-carrier protein] reductase: fabG, QNI11_08365, QNI11_13520, QNI11_18720, QNI11_26175, QNI11_27165.
Step 27: (3R)-3-Hydroxypalmitoyl-[acyl-carrier protein] => trans-Hexadec-2-enoyl-[acp]. (3R)-3-Hydroxypalmitoyl-[acyl-carrier protein] <=> trans-Hexadec-2-enoyl-[acp] + H2O (R04544, EC 4.2.1.59). Catalysed by 3-hydroxyacyl-[acyl-carrier protein] dehydratase / trans-2-decenoyl-[acyl-carrier protein] isomerase: fabA; 3-hydroxyacyl-[acyl-carrier-protein] dehydratase: fabZ.
Step 28: trans-Hexadec-2-enoyl-[acp] => Hexadecanoyl-[acp]. Hexadecanoyl-[acp] + NAD+ <=> trans-Hexadec-2-enoyl-[acp] + NADH + H+ (R04969, EC 1.3.1.9). Catalysed by enoyl-[acyl-carrier protein] reductase I: QNI11_01505, fabI. Alternatively: Hexadecanoyl-[acp] + NADP+ <=> trans-Hexadec-2-enoyl-[acp] + NADPH + H+ (R04970, EC 1.3.1.10). Catalysed by enoyl-[acyl-carrier protein] reductase I: QNI11_01505, fabI.

## Fatty acid biosynthesis, initiation (module M00082, complete in this genome)
Step 1: Acetyl-CoA => Malonyl-CoA. ATP + Acetyl-CoA + HCO3- <=> ADP + Orthophosphate + Malonyl-CoA (R00742, EC 6.4.1.2). Catalysed by acetyl-CoA carboxylase, biotin carboxylase subunit: accC (QNI11_05205); acetyl-CoA carboxylase carboxyl transferase subunit alpha: QNI11_18130; acetyl-CoA carboxylase carboxyl transferase subunit beta: accD (QNI11_20525); acetyl-CoA carboxylase biotin carboxyl carrier protein: accB (QNI11_05210); acetyl-CoA/propionyl-CoA/long-chain acyl-CoA carboxylase, biotin carboxylase, biotin carboxyl carrier protein: QNI11_26150, QNI11_27140.
Step 2: Malonyl-CoA => Malonyl-[acyl-carrier protein]. Malonyl-CoA + Acyl-carrier protein <=> CoA + Malonyl-[acyl-carrier protein] (R01626, EC 2.3.1.39). Catalysed by [acyl-carrier-protein] S-malonyltransferase: fabD (QNI11_07755).
Step 3: From the substrate of step 1: Acetyl-CoA => Acetyl-[acyl-carrier protein]. Reaction R01624. No gene is listed for this step.
Step 4: Acetyl-[acyl-carrier protein] + Malonyl-[acyl-carrier protein] => Acetoacetyl-[acp]. Reaction R04355 (fabB, fabF), as in step 1 of module M00083.
* Alternative to steps 3-4: Acetyl-CoA + Malonyl-[acyl-carrier protein] => Acetoacetyl-[acp]. Acetyl-CoA + Malonyl-[acyl-carrier protein] <=> Acetoacetyl-[acp] + CoA + CO2 (R10707, EC 2.3.1.180). Catalysed by 3-oxoacyl-[acyl-carrier-protein] synthase III: QNI11_11105.

## beta-Oxidation (module M00087, partly present)
Step 1: Palmitoyl-CoA => trans-Hexadec-2-enoyl-CoA. Palmitoyl-CoA + FAD <=> trans-Hexadec-2-enoyl-CoA + FADH2 (R01279, EC 1.3.8.7, 1.3.8.8, 1.3.99.-). Catalysed by acyl-CoA dehydrogenase: QNI11_04710, QNI11_06890, QNI11_25855, QNI11_25920, QNI11_26000, QNI11_26035, QNI11_26200, QNI11_26320; long-chain-acyl-CoA dehydrogenase: QNI11_05965; acyl-CoA dehydrogenase: QNI11_16875.
Step 2: trans-Hexadec-2-enoyl-CoA <=> (S)-3-Hydroxyhexadecanoyl-CoA. (S)-3-Hydroxyhexadecanoyl-CoA <=> trans-Hexadec-2-enoyl-CoA + H2O (R04738, EC 4.2.1.17). Catalysed by 3-hydroxyacyl-CoA dehydrogenase / enoyl-CoA hydratase / 3-hydroxybutyryl-CoA epimerase: QNI11_02830, QNI11_05945, QNI11_16885.
Step 3: (S)-3-Hydroxyhexadecanoyl-CoA <=> 3-Oxopalmitoyl-CoA. (S)-3-Hydroxyhexadecanoyl-CoA + NAD+ <=> 3-Oxopalmitoyl-CoA + NADH + H+ (R04737, EC 1.1.1.35). Catalysed by 3-hydroxyacyl-CoA dehydrogenase / enoyl-CoA hydratase / 3-hydroxybutyryl-CoA epimerase: QNI11_02830, QNI11_05945, QNI11_16885; 3-hydroxyacyl-CoA dehydrogenase: QNI11_05310, QNI11_13835.
Step 4: 3-Oxopalmitoyl-CoA <=> Tetradecanoyl-CoA + Acetyl-CoA. Reaction R03991. No gene is listed for this step.
Step 5: Tetradecanoyl-CoA => trans-Tetradec-2-enoyl-CoA. Tetradecanoyl-CoA + FAD <=> trans-Tetradec-2-enoyl-CoA + FADH2 (R03990, EC 1.3.8.7, 1.3.8.8, 1.3.99.-). Catalysed by acyl-CoA dehydrogenase: QNI11_04710, QNI11_06890, QNI11_25855, QNI11_25920, QNI11_26000, QNI11_26035, QNI11_26200, QNI11_26320; long-chain-acyl-CoA dehydrogenase: QNI11_05965; acyl-CoA dehydrogenase: QNI11_16875.
Step 6: trans-Tetradec-2-enoyl-CoA <=> (S)-3-Hydroxytetradecanoyl-CoA. (S)-3-Hydroxytetradecanoyl-CoA <=> trans-Tetradec-2-enoyl-CoA + H2O (R04740, EC 4.2.1.17). Catalysed by 3-hydroxyacyl-CoA dehydrogenase / enoyl-CoA hydratase / 3-hydroxybutyryl-CoA epimerase: QNI11_02830, QNI11_05945, QNI11_16885.
Step 7: (S)-3-Hydroxytetradecanoyl-CoA <=> 3-Oxotetradecanoyl-CoA. (S)-3-Hydroxytetradecanoyl-CoA + NAD+ <=> 3-Oxotetradecanoyl-CoA + NADH (R04739, EC 1.1.1.35). Catalysed by 3-hydroxyacyl-CoA dehydrogenase / enoyl-CoA hydratase / 3-hydroxybutyryl-CoA epimerase: QNI11_02830, QNI11_05945, QNI11_16885; 3-hydroxyacyl-CoA dehydrogenase: QNI11_05310, QNI11_13835.
Step 8: 3-Oxotetradecanoyl-CoA <=> Lauroyl-CoA + Acetyl-CoA. Reaction R03858. No gene is listed for this step.
Step 9: Lauroyl-CoA => 2-trans-Dodecenoyl-CoA. Lauroyl-CoA + FAD <=> 2-trans-Dodecenoyl-CoA + FADH2 (R03857, EC 1.3.8.7, 1.3.8.8, 1.3.99.-). Catalysed by acyl-CoA dehydrogenase: QNI11_04710, QNI11_06890, QNI11_25855, QNI11_25920, QNI11_26000, QNI11_26035, QNI11_26200, QNI11_26320; long-chain-acyl-CoA dehydrogenase: QNI11_05965; acyl-CoA dehydrogenase: QNI11_16875.
Step 10: 2-trans-Dodecenoyl-CoA <=> (S)-3-Hydroxydodecanoyl-CoA. (S)-3-Hydroxydodecanoyl-CoA <=> 2-trans-Dodecenoyl-CoA + H2O (R04170, EC 4.2.1.17). Catalysed by 3-hydroxyacyl-CoA dehydrogenase / enoyl-CoA hydratase / 3-hydroxybutyryl-CoA epimerase: QNI11_02830, QNI11_05945, QNI11_16885.
Step 11: (S)-3-Hydroxydodecanoyl-CoA <=> 3-Oxododecanoyl-CoA. (S)-3-Hydroxydodecanoyl-CoA + NAD+ <=> 3-Oxododecanoyl-CoA + NADH + H+ (R04741, EC 1.1.1.35). Catalysed by 3-hydroxyacyl-CoA dehydrogenase / enoyl-CoA hydratase / 3-hydroxybutyryl-CoA epimerase: QNI11_02830, QNI11_05945, QNI11_16885; 3-hydroxyacyl-CoA dehydrogenase: QNI11_05310, QNI11_13835.
Step 12: 3-Oxododecanoyl-CoA <=> Decanoyl-CoA + Acetyl-CoA. Reaction R04742. No gene is listed for this step.
Step 13: Decanoyl-CoA => trans-Dec-2-enoyl-CoA. Decanoyl-CoA + FAD <=> trans-Dec-2-enoyl-CoA + FADH2 (R04754, EC 1.3.8.7, 1.3.8.8, 1.3.99.-). Catalysed by acyl-CoA dehydrogenase: QNI11_04710, QNI11_06890, QNI11_25855, QNI11_25920, QNI11_26000, QNI11_26035, QNI11_26200, QNI11_26320; long-chain-acyl-CoA dehydrogenase: QNI11_05965; acyl-CoA dehydrogenase: QNI11_16875.
Step 14: trans-Dec-2-enoyl-CoA <=> (S)-Hydroxydecanoyl-CoA. (S)-Hydroxydecanoyl-CoA <=> trans-Dec-2-enoyl-CoA + H2O (R04744, EC 4.2.1.17). Catalysed by 3-hydroxyacyl-CoA dehydrogenase / enoyl-CoA hydratase / 3-hydroxybutyryl-CoA epimerase: QNI11_02830, QNI11_05945, QNI11_16885.
Step 15: (S)-Hydroxydecanoyl-CoA <=> 3-Oxodecanoyl-CoA. (S)-Hydroxydecanoyl-CoA + NAD+ <=> 3-Oxodecanoyl-CoA + NADH + H+ (R04743, EC 1.1.1.35). Catalysed by 3-hydroxyacyl-CoA dehydrogenase: QNI11_05310, QNI11_13835.
Step 16: 3-Oxodecanoyl-CoA <=> Octanoyl-CoA + Acetyl-CoA. Reaction R03778. No gene is listed for this step.
Step 17: Octanoyl-CoA => trans-Oct-2-enoyl-CoA. Octanoyl-CoA + FAD <=> trans-Oct-2-enoyl-CoA + FADH2 (R03777, EC 1.3.8.7, 1.3.8.8, 1.3.99.-). Catalysed by acyl-CoA dehydrogenase: QNI11_04710, QNI11_06890, QNI11_25855, QNI11_25920, QNI11_26000, QNI11_26035, QNI11_26200, QNI11_26320; long-chain-acyl-CoA dehydrogenase: QNI11_05965; acyl-CoA dehydrogenase: QNI11_16875.
Step 18: trans-Oct-2-enoyl-CoA <=> (S)-3-Hydroxyoctanoyl-CoA. (S)-3-Hydroxyoctanoyl-CoA <=> trans-Oct-2-enoyl-CoA + H2O (R04746, EC 4.2.1.17). Catalysed by 3-hydroxyacyl-CoA dehydrogenase / enoyl-CoA hydratase / 3-hydroxybutyryl-CoA epimerase: QNI11_02830, QNI11_05945, QNI11_16885.
Step 19: (S)-3-Hydroxyoctanoyl-CoA <=> 3-Oxooctanoyl-CoA. (S)-3-Hydroxyoctanoyl-CoA + NAD+ <=> 3-Oxooctanoyl-CoA + NADH + H+ (R04745, EC 1.1.1.35). Catalysed by 3-hydroxyacyl-CoA dehydrogenase / enoyl-CoA hydratase / 3-hydroxybutyryl-CoA epimerase: QNI11_02830, QNI11_05945, QNI11_16885; 3-hydroxyacyl-CoA dehydrogenase: QNI11_05310, QNI11_13835.
Step 20: 3-Oxooctanoyl-CoA <=> Hexanoyl-CoA + Acetyl-CoA. Reaction R04747. No gene is listed for this step.
Step 21: Hexanoyl-CoA => trans-Hex-2-enoyl-CoA. Hexanoyl-CoA + FAD <=> trans-Hex-2-enoyl-CoA + FADH2 (R04751, EC 1.3.8.7, 1.3.8.8, 1.3.99.-). Catalysed by acyl-CoA dehydrogenase: QNI11_04710, QNI11_06890, QNI11_25855, QNI11_25920, QNI11_26000, QNI11_26035, QNI11_26200, QNI11_26320; long-chain-acyl-CoA dehydrogenase: QNI11_05965; acyl-CoA dehydrogenase: QNI11_16875.
Step 22: trans-Hex-2-enoyl-CoA <=> (S)-Hydroxyhexanoyl-CoA. (S)-Hydroxyhexanoyl-CoA <=> trans-Hex-2-enoyl-CoA + H2O (R04749, EC 4.2.1.17). Catalysed by 3-hydroxyacyl-CoA dehydrogenase / enoyl-CoA hydratase / 3-hydroxybutyryl-CoA epimerase: QNI11_02830, QNI11_05945, QNI11_16885.
Step 23: (S)-Hydroxyhexanoyl-CoA <=> 3-Oxohexanoyl-CoA. (S)-Hydroxyhexanoyl-CoA + NAD+ <=> 3-Oxohexanoyl-CoA + NADH + H+ (R04748, EC 1.1.1.35). Catalysed by 3-hydroxyacyl-CoA dehydrogenase / enoyl-CoA hydratase / 3-hydroxybutyryl-CoA epimerase: QNI11_02830, QNI11_05945, QNI11_16885; 3-hydroxyacyl-CoA dehydrogenase: QNI11_05310, QNI11_13835.
Step 24: 3-Oxohexanoyl-CoA <=> Butanoyl-CoA + Acetyl-CoA. Acetyl-CoA + Butanoyl-CoA <=> CoA + 3-Oxohexanoyl-CoA (R01177, EC 2.3.1.9). Catalysed by acetyl-CoA C-acetyltransferase: QNI11_02825, QNI11_04130, QNI11_05955, QNI11_16880, QNI11_18340, QNI11_20860.
Step 25: Butanoyl-CoA <=> Crotonoyl-CoA. Butanoyl-CoA + FAD <=> FADH2 + Crotonoyl-CoA (R01175, EC 1.3.8.7, 1.3.99.-). Catalysed by acyl-CoA dehydrogenase: QNI11_04710, QNI11_06890, QNI11_25855, QNI11_25920, QNI11_26000, QNI11_26035, QNI11_26200, QNI11_26320; acyl-CoA dehydrogenase: QNI11_16875.
Step 26: Crotonoyl-CoA <=> (S)-3-Hydroxybutanoyl-CoA. (S)-3-Hydroxybutanoyl-CoA <=> Crotonoyl-CoA + H2O (R03026, EC 4.2.1.17). Catalysed by 3-hydroxyacyl-CoA dehydrogenase / enoyl-CoA hydratase / 3-hydroxybutyryl-CoA epimerase: QNI11_02830, QNI11_05945, QNI11_16885.
Step 27: (S)-3-Hydroxybutanoyl-CoA <=> Acetoacetyl-CoA. (S)-3-Hydroxybutanoyl-CoA + NAD+ <=> Acetoacetyl-CoA + NADH + H+ (R01975, EC 1.1.1.35). Catalysed by 3-hydroxyacyl-CoA dehydrogenase / enoyl-CoA hydratase / 3-hydroxybutyryl-CoA epimerase: QNI11_02830, QNI11_05945, QNI11_16885; 3-hydroxyacyl-CoA dehydrogenase: QNI11_05310, QNI11_13835.
Step 28: Acetoacetyl-CoA <=> Acetyl-CoA. 2 Acetyl-CoA <=> CoA + Acetoacetyl-CoA (R00238, EC 2.3.1.9). Catalysed by acetyl-CoA C-acetyltransferase: QNI11_02825, QNI11_04130, QNI11_05955, QNI11_16880, QNI11_18340, QNI11_20860.

## Further reactions
* Hexadecanoic acid => Palmitoyl-CoA. ATP + Hexadecanoic acid + CoA <=> AMP + Palmitoyl-CoA + Diphosphate (R01280, EC 6.2.1.3). Catalysed by long-chain-fatty-acid---CoA ligase: QNI11_03870, QNI11_05215, QNI11_25870.
* Hexadecanoyl-[acp] => 3-Oxostearoyl-[acp]. Hexadecanoyl-[acp] + Malonyl-[acyl-carrier protein] <=> 3-Oxostearoyl-[acp] + Acyl-carrier protein + CO2 (R07762, EC 2.3.1.179, 2.3.1.41). Catalysed by 3-oxoacyl-[acyl-carrier-protein] synthase I: fabB; 3-oxoacyl-[acyl-carrier-protein] synthase II: fabF.
* 3-Oxostearoyl-[acp] => (3R)-3-Hydroxyoctadecanoyl-[acyl-carrier protein]. 3-Oxostearoyl-[acp] + NADPH + H+ <=> (3R)-3-Hydroxyoctadecanoyl-[acyl-carrier protein] + NADP+ (R07763, EC 1.1.1.100). Catalysed by 3-oxoacyl-[acyl-carrier protein] reductase: fabG, QNI11_08365, QNI11_13520, QNI11_18720, QNI11_26175, QNI11_27165.
* (3R)-3-Hydroxyoctadecanoyl-[acyl-carrier protein] => (2E)-Octadecenoyl-[acp]. (3R)-3-Hydroxyoctadecanoyl-[acyl-carrier protein] <=> (2E)-Octadecenoyl-[acp] + H2O (R07764, EC 2.3.1.-, 4.2.1.-). Catalysed by 3-hydroxyacyl-[acyl-carrier-protein] dehydratase: fabZ.
* (2E)-Octadecenoyl-[acp] => Octadecanoyl-[acyl-carrier protein]. (2E)-Octadecenoyl-[acp] + NADH + H+ <=> Octadecanoyl-[acyl-carrier protein] + NAD+ (R07765, EC 1.3.1.9). Catalysed by enoyl-[acyl-carrier protein] reductase I: QNI11_01505, fabI.

## Modules complete in this genome
* beta-Oxidation, acyl-CoA synthesis (M00086)
* Fatty acid biosynthesis, initiation (M00082)
* Fatty acid biosynthesis, elongation (M00083)
